One subsystem of SRR9220541.asm1 (Gibbons-Lab/2021_microbiome_course_data), a genome-scale metabolic model of an organism or community that the file does not name: 9 reactions and 20 genes.
The model file names no subsystems; reactions are grouped by the subsystem or pathway that their identifiers have in BiGG, VMH, KEGG or MetaCyc, so a group may be only a fragment of its pathway.

1. Glutaminase, EC 1.4.1.13, 1.4.7.1, 3.5.1.2, 3.5.1.38, 4.3.3.6, 6.3.4.2, 6.3.5.2, 6.3.5.4, 6.3.5.5
   L-Glutamine + H2O → L-Glutamate + Ammonium  (periplasm)
   Genes: k141_176_75 or k141_21_33
   Rhea 15889, 15890; KEGG R00256; MetaNetX MNXR100030

2. UDP N acetylglucosamine diphosphorylase, EC 2.7.7.23
   N-Acetyl-D-glucosamine 1-phosphate + H+ + UTP ⇌ Diphosphate + UDP-N-acetyl-D-galactosamine  (cytosol)
   Genes: k141_20_17
   MetaNetX MNXR105047

3. Glutamine synthetase, EC 6.3.1.2
   ATP + L-Glutamate + Ammonium → ADP + L-Glutamine + H+ + Phosphate  (cytosol)
   Genes: k141_268_48 or k141_284_29
   Rhea 16169, 16170; KEGG R00253; MetaNetX MNXR100024

4. Glutaminase, EC 1.4.1.13, 1.4.7.1, 3.5.1.2, 3.5.1.38, 4.3.3.6, 6.3.4.2, 6.3.5.2, 6.3.5.4, 6.3.5.5
   L-Glutamine + H2O → L-Glutamate + Ammonium  (cytosol)
   Genes: k141_167_51 or k141_167_9 or k141_176_120 or k141_200_15 or k141_21_33 or k141_327_78 or k141_327_79 or k141_61_32
   Rhea 15889, 15890; KEGG R00256; MetaNetX MNXR100030

5. Glutamate Decarboxylase, EC 4.1.1.15
   L-Glutamate + H+ → 4-Aminobutanoate + CO2  (cytosol)
   Genes: k141_137_1 or k141_21_14
   Rhea 17785, 17786; KEGG R00261; MetaNetX MNXR95942

6. Glutamate dehydrogenase  NAD, EC 1.4.1.2, 1.4.1.3, 1.4.1.4
   L-Glutamate + H2O + NAD+ ⇌ 2-Oxoglutarate + H+ + NADH + Ammonium  (cytosol)
   Genes: k141_176_70
   Rhea 15133, 15134; KEGG R00243; MetaNetX MNXR100085

7. Glutamate dehydrogenase (NADP), EC 1.4.1.13, 1.4.1.3, 1.4.1.4
   L-Glutamate + H2O + NADP+ ⇌ 2-Oxoglutarate + H+ + NADPH + Ammonium  (cytosol)
   Genes: k141_176_70 or (k141_128_10 and k141_128_11)
   Rhea 11612, 11613; KEGG R00248; MetaNetX MNXR100086

8. Glutamate synthase  NADH2, EC 1.4.1.14
   2-Oxoglutarate + L-Glutamine + H+ + NADH → 2 L-Glutamate + NAD+  (cytosol)
   Genes: k141_128_11 or k141_167_9 or k141_280_60 or (k141_128_10 and k141_128_11) or (k141_128_11 and k141_185_28 and k141_80_53)
   Rhea 13753, 13754; KEGG R00093; MetaNetX MNXR100289

9. Glutamate synthase (NADPH), EC 1.4.1.13
   2-Oxoglutarate + L-Glutamine + H+ + NADPH → 2 L-Glutamate + NADP+  (cytosol)
   Genes: k141_128_10 or k141_128_11 or k141_167_9 or k141_280_60 or (k141_128_10 and k141_128_11)
   Rhea 15501, 15502; KEGG R00114; MetaNetX MNXR100291

Genes: k141_268_48, k141_284_29, k141_137_1, k141_21_14, k141_176_70, k141_128_10, k141_128_11, k141_167_51, k141_167_9, k141_176_120, k141_200_15, k141_21_33, k141_327_78, k141_327_79, k141_61_32, k141_176_75, k141_280_60, k141_185_28, k141_80_53, k141_20_17

Subsystem: Glutamate metabolism